One subsystem of Mergem of new_model translated to metanetx (mergem v1.1.0) (natJimenez/eukaryo_methods), a genome-scale metabolic model of an organism or community that the file does not name: 20 reactions and 51 genes.
The model file names no subsystems; reactions are grouped by the subsystem or pathway that their identifiers have in BiGG, VMH, KEGG or MetaCyc, so a group may be only a fragment of its pathway.

1. N-Acetylmuramate 6-Phosphate Hydro-Lyase (N-Acetyl-D-Glucosamine 6-Phosphate Forming)
   N-Acetyl-Beta-Muramate 6-Phosphate + H2O <-> D-Lactate + N-Acetyl-D-Glucosamine 6-Phosphate  (cytosol)
   Genes: lrs:PX52LOC_01430 or cyl:AA637_03455

2. N-Acetyl-D-Glucosamine-6-Phosphate Amidohydrolase
   H2O + N-Acetyl-D-Glucosamine 6-Phosphate <-> Acetate + D-Glucosamine Phosphate  (cytosol)
   Genes: rxy:Rxyl_0658 or gfe:Gferi_15525

3. Glucosamine-Phosphate N-Acetyltransferase
   D-Glucosamine Phosphate + Acetyl-Coa -> Coa + H+ + N-Acetyl-D-Glucosamine 6-Phosphate  (cytosol)
   Genes: nic:DSQ20_03005 or taa:NMY3_00921

4. Atp:D-Glucosamine 6-Phosphotransferase
   Glum + Atp <-> Adp + H+ + D-Glucosamine Phosphate  (cytosol)
   Genes: sted:SPTER_29710 or pft:JBW_00035 or dgi:Desgi_2644 or hmo:HM1_0763

5. Phosphoglucosamine Mutase
   D-Glucosamine Phosphate <-> D-Glucosamine1-Phosphate  (cytosol)
   Genes: bcl:ABC0243

6. D-Glucosamine-6-Phosphate Aminohydrolase (Ketol Isomerizing)
   H2O + D-Glucosamine Phosphate <-> Nh3 + Beta-D-Fructose 6-Phosphate  (cytosol)
   Genes: caby:Cabys_1347

7. Cdp-4-Dehydro-3,6-Dideoxy-D-Glucose:Nad+ 3-Oxydoreductase
   Cdp-4-Dehydro-3,6-Dideoxy-D-Glucose + H2O + Nad <-> Cdp-4-Dehydro-6-Deoxy-D-Glucose + Nadh + H+  (cytosol)
   Genes: chae:CH06BL_08480

8. Cdp-4-Dehydro-3,6-Dideoxy-D-Glucose:Nadp+ 3-Oxydoreductase
   H2O + Nadp + Cdp-4-Dehydro-3,6-Dideoxy-D-Glucose <-> Nadph + H+ + Cdp-4-Dehydro-6-Deoxy-D-Glucose  (cytosol)
   Genes: chae:CH06BL_08480

9. [1,4-(N-Acetyl-Beta-D-Glucosaminyl)]N Glycanohydrolase
   H2O <-> N-Acetyl-D-Glucosaminide  (cytosol)
   Genes: csg:Cylst_1072 or mmas:MYMAC_001294 or roc:HF520_08005 or tra:Trad_0681 or salf:SMD44_05510 or acel:acsn021_25590 or anh:A6F65_00656 or amyy:YIM_31045 or ccx:COCOR_03522 or edu:LIU_12205 or bwd:CT694_33005 or pfu:PF1233 or hqi:H9L05_13895 or pchi:PC41400_00720 or salj:SMD11_2201 or pmw:B2K_04515 or pvo:PVOR_15789 or edu:LIU_11700 or pbh:AAW51_0524 or pchi:PC41400_27745 or mvc:MSVAZ_0911 or beba:BWI17_19360 or pxl:BS614_01895

10. [1,4-(N-Acetyl-Beta-D-Glucosaminyl)]N Glycanohydrolase
   H2O -> N-Acetyl-Beta-D-Glucosamine  (cytosol)
   Genes: csg:Cylst_1072 or mmas:MYMAC_001294 or roc:HF520_08005 or tra:Trad_0681 or salf:SMD44_05510 or acel:acsn021_25590 or anh:A6F65_00656 or amyy:YIM_31045 or ccx:COCOR_03522 or edu:LIU_12205 or bwd:CT694_33005 or pfu:PF1233 or hqi:H9L05_13895 or pchi:PC41400_00720 or salj:SMD11_2201 or pmw:B2K_04515 or pvo:PVOR_15789 or edu:LIU_11700 or pbh:AAW51_0524 or pchi:PC41400_27745 or mvc:MSVAZ_0911 or beba:BWI17_19360 or pxl:BS614_01895

11. Chitobiose N-Acetylglucosaminohydrolase
   Chitobiose + H2O <-> 2 N-Acetyl-Beta-D-Glucosamine  (cytosol)
   Genes: csep:CP523_04135 or sus:Acid_3086 or strn:SNAG_1586 or alm:AO498_08225 or eda:GWR55_15135

12. N-Acetyl-D-Glucosamine 2-Epimerase
   N-Acetyl-Beta-D-Glucosamine <-> N-Acetyl-D-Mannosamine  (cytosol)
   Genes: enn:FRE64_02305 or rrs:RoseRS_1977

13. N-Acetylneuraminate Pyruvate-Lyase (N-Acetyl-D-Mannosamine-Forming)
   N-Acetyl-Beta-Neuraminate <-> N-Acetyl-D-Mannosamine + Pyruvate  (cytosol)
   Genes: koc:AB185_07270

14. Udp-N-Acetylglucosamine Diphosphorylase
   N-Acetyl-D-Glucosamine1-Phosphate + Utp <-> Ppi + Udp-N-Acetylglucosamine  (cytosol)
   Genes: kst:KSMBR1_2229 or pms:KNP414_07031

15. Phosphoenolpyruvate:Udp-N-Acetyl-D-Glucosamine 1-Carboxyvinyl-Transferase
   Udp-N-Acetylglucosamine + Phosphoenolpyruvate -> Udp-N-Acetylglucosamine Enolpyruvate + Phosphate  (cytosol)
   Genes: mpli:E1742_16830

16. Alpha-L-Arabinan Arabinofuranohydrolase
   H2O -> Alpha-L-Arabinose  (cytosol)
   Genes: bun:Bun01g_04010

17. Phosphoenolpyruvate:N-Acetyl-D-Mannosamine-6-Phosphate C-(1-Carboxyvinyl)Transferase (Phosphate-Hydrolysing, 2-Carboxy-2-Oxoethyl-Forming)
   N-Acetylmannosamine 6-Phosphate + H2O + Phosphoenolpyruvate -> Phosphate + N-Acetylneuraminate 9-Phosphate  (cytosol)
   Genes: bgw:VE98_C0001G0439

18. N-Acetylneuraminate 9-Phosphate Phosphohydrolase
   N-Acetylneuraminate 9-Phosphate + H2O -> Phosphate + N-Acetyl-Beta-Neuraminate  (cytosol)
   Genes: vow:A9237_07945

19. Ctp:N-Acetylneuraminate Cytidylyltransferase
   N-Acetyl-Beta-Neuraminate + Ctp -> Cmp-N-Acetylneuraminate + Ppi + H+  (cytosol)
   Genes: nco:AAW31_00105

20. Ctp:N-Glycoloylneuraminate Cytidylyltransferase
   Neungc + Ctp -> Cmp-Neungc + Ppi + H+  (cytosol)
   Genes: nco:AAW31_00105

Subsystem: Amino sugar and nucleotide sugar metabolism